One subsystem of Model Exported from COBRA Toolbox (emilpaulitz/PCM), a genome-scale metabolic model of Arabidopsis thaliana: 5 reactions and 10 genes.

1. protoheme,NADPH---hemoprotein reductase:oxygen oxidoreductase (alpha-methene-oxidizing, hydroxylating), EC 1.14.14.18
   3 O2, oxygen + 5 H+, proton + 3 [Reduced NADPH---hemoprotein reductase] + Heme => 3 H2O, water + 3 [Oxidized NADPH---hemoprotein reductase] + Fe2+ + CO + Biliverdin  (chloroplast)
   Genes: HO4 [At1g58300] or HO3 [At1g69720] or TED4 [At2g26670]
   KEGG R00311; MetaNetX MNXR106466
   Note: Imported from aragem model, gpr from Uniprot

2. (3Z)-phytochromobilin:ferredoxin oxidoreductase, EC 1.3.7.4
   4 H+, proton + 2 Reduced ferredoxin + Biliverdin => 2 Oxidized ferredoxin + (3Z)-Phytochromobilin  (chloroplast)
   Genes: HY2 [At3g09150]
   KEGG R03678; MetaNetX MNXR148295
   Note: Evidence and GPR from Uniprot or BRENDA

3. protoheme,reduced ferredoxin:oxygen oxidoreductase (alpha-methene-oxidizing, hydroxylating), EC 1.14.15.20
   3 O2, oxygen + 8 H+, proton + 6 Reduced ferredoxin + Heme => 3 H2O, water + 6 Oxidized ferredoxin + Fe2+ + CO + Biliverdin  (chloroplast)
   Genes: A0ABD1G529 or A0ABD1G539 or A0ABD1G567
   KEGG R11579; MetaNetX MNXR114871
   Note: Imported from aragem model, gpr from Uniprot

4. pheophorbide-a,ferredoxin:oxygen oxidoreductase (biladiene-forming), EC 1.14.15.17
   O2, oxygen + 2 H+, proton + 2 Reduced ferredoxin + Pheophorbide a => 2 Oxidized ferredoxin + Red chlorophyll catabolite  (chloroplast)
   Genes: ACD1 [At3g44880]
   KEGG R08921; MetaNetX MNXR150447
   Note: Imported from aragem model, gpr from Uniprot

5. coproporphyrinogen-III:S-adenosyl-L-methionine oxidoreductase(decarboxylating), EC 1.3.98.3
   2 S-Adenosylmethionine + Coproporphyrinogen_III => 2 CO2, carbon dioxide + 2 L-Methionine + Protoporphyrinogen_IX + 2 5'-Deoxyadenosine  (chloroplast)
   Genes: Potri.015G090400 or Potri.012G092900
   Rhea 15425, 15426; KEGG R06895; MetaNetX MNXR190830
   Note: Evidence and GPR from Uniprot or BRENDA

Genes: HO4, HO3, TED4, A0ABD1G529, A0ABD1G539, A0ABD1G567, ACD1, HY2, Potri.015G090400, Potri.012G092900

Subsystem: Porphyrin metabolism